CDP-diacylglycerol biosynthesis III in Stanieria cyanosphaera
Subsystem of Stanieria-Cyanosphaera (paromita98/RECONSTRUCTION-OF-GENOME-SCALE-METABOLIC-MODEL), a genome-scale metabolic model of Stanieria cyanosphaera. It holds 34 reactions and 3 genes.

reaction | equation | compartment | EC | gene rule | PMID
rxn00611_c0: sn-Glycerol-3-phosphate:NAD+ 2-oxidoreductase | H+ + NADH + Glycerone-phosphate -> NAD + Glycerol-3-phosphate | cytosol | 1.1.1.8 | NC_019748_1_3718543_3719454 | -
rxn00612_c0: sn-Glycerol-3-phosphate:NADP+ 2-oxidoreductase | H+ + NADPH + Glycerone-phosphate -> NADP + Glycerol-3-phosphate | cytosol | 1.1.1.94 | NC_019748_1_3718543_3719454 | -
rxn06141_c0: Acyl-CoA:2-acyl-sn-glycerol-3-phosphate O-acyltransferase | Acyl-CoA + 2-Acyl-sn-glycerol 3-phosphate -> H+ + CoA + 1,2-diacyl-sn-glycerol 3-phosphate | cytosol | 2.3.1.51 | NC_019748_1_3437989_3438633 | -
rxn06043_c0: CTP:phosphatidate cytidyltransferase | CTP + 1,2-diacyl-sn-glycerol 3-phosphate <-> PPi + H+ + CDP-diacylglycerol | cytosol | 2.7.7.41 | NC_019748_1_1000945_1000130 | -
rxn08083_c0: 1-tetradecanoyl-sn-glycerol 3-phosphate O-acyltransferase (n-C12:0) | H+ + Dodecanoyl-ACP + 1-dodecanoyl-sn-glycerol 3-phosphate -> ACP + 1,2-didodecanoyl-sn-glycerol 3-phosphate | cytosol | 2.3.1.51 | NC_019748_1_3437989_3438633 | -
rxn08084_c0: 1-tetradecanoyl-sn-glycerol 3-phosphate O-acyltransferase (n-C14:0) | H+ + Myristoyl-ACP + 1-tetradecanoyl-sn-glycerol 3-phosphate <-> ACP + 1,2-ditetradecanoyl-sn-glycerol 3-phosphate | cytosol | 2.3.1.51 | NC_019748_1_3437989_3438633 | -
rxn08307_c0: CDP-diacylglycerol synthetase (n-C14:0) | CTP + 1,2-ditetradecanoyl-sn-glycerol 3-phosphate -> PPi + H+ + CDP-1,2-ditetradecanoylglycerol | cytosol | 2.7.7.41 | NC_019748_1_1000945_1000130 | -
rxn08306_c0: CDP-diacylglycerol synthetase (n-C12:0) | CTP + 1,2-didodecanoyl-sn-glycerol 3-phosphate -> PPi + H+ + CDP-1,2-didodecanoylglycerol | cytosol | 2.7.7.41 | NC_019748_1_1000945_1000130 | -
rxn08085_c0: 1-tetradec-7-enoyl-sn-glycerol 3-phosphate O-acyltransferase (n-C14:1) | Tetradecenoyl-ACP + 1-tetradec-7-enoyl-sn-glycerol 3-phosphate -> ACP + 1,2-ditetradec-7-enoyl-sn-glycerol 3-phosphate | cytosol | 2.3.1.51 | NC_019748_1_3437989_3438633 | -
rxn08308_c0: CDP-diacylglycerol synthetase (n-C14:1) | CTP + 1,2-ditetradec-7-enoyl-sn-glycerol 3-phosphate -> PPi + H+ + CDP-1,2-ditetradec-7-enoylglycerol | cytosol | 2.7.7.41 | NC_019748_1_1000945_1000130 | -
rxn08086_c0: 1-hexadecanoyl-sn-glycerol 3-phosphate O-acyltransferase (n-C16:0) | Palmitoyl-ACP + 1-hexadecanoyl-sn-glycerol 3-phosphate -> ACP + 1,2-dihexadecanoyl-sn-glycerol 3-phosphate | cytosol | 2.3.1.51 | NC_019748_1_3437989_3438633 | -
rxn08309_c0: CDP-diacylglycerol synthetase (n-C16:0) | CTP + 1,2-dihexadecanoyl-sn-glycerol 3-phosphate -> PPi + H+ + CDP-1,2-dihexadecanoylglycerol | cytosol | 2.7.7.41 | NC_019748_1_1000945_1000130 | -
rxn08087_c0: 1-hexadec-7-enoyl-sn-glycerol 3-phosphate O-acyltransferase (n-C16:1) | Hexadecenoyl-ACP + 1-hexadec-9-enoyl-sn-glycerol 3-phosphate -> ACP + 1,2-dihexadec-9-enoyl-sn-glycerol 3-phosphate | cytosol | 2.3.1.51 | NC_019748_1_3437989_3438633 | -
rxn08310_c0: CDP-diacylglycerol synthetase (n-C16:1) | CTP + 1,2-dihexadec-9-enoyl-sn-glycerol 3-phosphate -> PPi + H+ + CDP-1,2-dihexadec-9-enoylglycerol | cytosol | 2.7.7.41 | NC_019748_1_1000945_1000130 | -
rxn08088_c0: 1-octadecanoyl-sn-glycerol 3-phosphate O-acyltransferase (n-C18:0) | H+ + Octadecanoyl-ACP + 1-octadecanoyl-sn-glycerol 3-phosphate -> ACP + 1,2-dioctadecanoyl-sn-glycerol 3-phosphate | cytosol | 2.3.1.51 | NC_019748_1_3437989_3438633 | -
rxn08311_c0: CDP-diacylglycerol synthetase (n-C18:0) | CTP + 1,2-dioctadecanoyl-sn-glycerol 3-phosphate -> PPi + H+ + CDP-1,2-dioctadecanoylglycerol | cytosol | 2.7.7.41 | NC_019748_1_1000945_1000130 | -
rxn08089_c0: 1-octadec-7-enoyl-sn-glycerol 3-phosphate O-acyltransferase (n-C18:1) | Octadecenoyl-ACP + 1-octadec-11-enoyl-sn-glycerol 3-phosphate -> ACP + 1,2-dioctadec-11-enoyl-sn-glycerol 3-phosphate | cytosol | 2.3.1.51 | NC_019748_1_3437989_3438633 | -
rxn08312_c0: CDP-diacylglycerol synthetase (n-C18:1) | CTP + 1,2-dioctadec-11-enoyl-sn-glycerol 3-phosphate -> PPi + H+ + CDP-1,2-dioctadec-11-enoylglycerol | cytosol | 2.7.7.41 | NC_019748_1_1000945_1000130 | -
rxn10211_c0: palmitoyl-1-acylglycerol-3-phosphate O-acyltransferase | Palmitoyl-CoA + 1-hexadecanoyl-sn-glycerol 3-phosphate -> CoA + 1,2-dihexadecanoyl-sn-glycerol 3-phosphate | cytosol | 2.3.1.51 | NC_019748_1_3437989_3438633 | -
rxn10212_c0: myristoyl-1-acylglycerol-3-phosphate O-acyltransferase | H+ + Myristoyl-CoA + 1-tetradecanoyl-sn-glycerol 3-phosphate -> CoA + 1,2-ditetradecanoyl-sn-glycerol 3-phosphate | cytosol | 2.3.1.51 | NC_019748_1_3437989_3438633 | -
rxn10213_c0: stearoyl-1-acylglycerol-3-phosphate O-acyltransferase | H+ + strcoa + 1-octadecanoyl-sn-glycerol 3-phosphate -> CoA + 1,2-dioctadecanoyl-sn-glycerol 3-phosphate | cytosol | 2.3.1.51 | NC_019748_1_3437989_3438633 | -
rxn10214_c0: isoheptadecanoyl-1-acylglycerol-3-phosphate O-acyltransferase | fa11coa + 1-isoheptadecanoyl-sn-glycerol 3-phosphate -> H+ + CoA + 1,2-diisoheptadecanoyl-sn-glycerol 3-phosphate | cytosol | 2.3.1.51 | NC_019748_1_3437989_3438633 | -
rxn10220_c0: isoheptadecanoyl-phosphatidate cytidylyltransferase | CTP + 1,2-diisoheptadecanoyl-sn-glycerol 3-phosphate <-> PPi + H+ + CDP-1,2-diisoheptadecanoylglycerol | cytosol | 2.7.7.41 | NC_019748_1_1000945_1000130 | -
rxn10215_c0: anteisoheptadecanoyl-1-acylglycerol-3-phosphate O-acyltransferase | fa12coa + 1-anteisoheptadecanoyl-sn-glycerol 3-phosphate -> H+ + CoA + 1,2-dianteisoheptadecanoyl-sn-glycerol 3-phosphate | cytosol | 2.3.1.51 | NC_019748_1_3437989_3438633 | -
rxn10221_c0: anteisoheptadecanoyl-phosphatidate cytidylyltransferase | CTP + 1,2-dianteisoheptadecanoyl-sn-glycerol 3-phosphate <-> PPi + H+ + CDP-1,2-dianteisoheptadecanoylglycerol | cytosol | 2.7.7.41 | NC_019748_1_1000945_1000130 | -
rxn10216_c0: isotetradecanoyl-1-acylglycerol-3-phosphate O-acyltransferase | fa1coa + 1-isotetradecanoyl-sn-glycerol 3-phosphate -> H+ + CoA + 1,2-diisotetradecanoyl-sn-glycerol 3-phosphate | cytosol | 2.3.1.51 | NC_019748_1_3437989_3438633 | -
rxn10222_c0: isotetradecanoyl-phosphatidate cytidylyltransferase | CTP + 1,2-diisotetradecanoyl-sn-glycerol 3-phosphate <-> PPi + H+ + CDP-1,2-diisotetradecanoylglycerol | cytosol | 2.7.7.41 | NC_019748_1_1000945_1000130 | -
rxn10217_c0: isopentadecanoyl-1-acylglycerol-3-phosphate O-acyltransferase | fa3coa + 1-isopentadecanoyl-sn-glycerol 3-phosphate -> H+ + CoA + 1,2-diisopentadecanoyl-sn-glycerol 3-phosphate | cytosol | 2.3.1.51 | NC_019748_1_3437989_3438633 | -
rxn10223_c0: isopentadecanoyl-phosphatidate cytidylyltransferase | CTP + 1,2-diisopentadecanoyl-sn-glycerol 3-phosphate <-> PPi + H+ + CDP-1,2-diisopentadecanoylglycerol | cytosol | 2.7.7.41 | NC_019748_1_1000945_1000130 | -
rxn10218_c0: anteisopentadecanoyl-1-acylglycerol-3-phosphate O-acyltransferase | fa4coa + 1-anteisopentadecanoyl-sn-glycerol 3-phosphate -> H+ + CoA + 1,2-dianteisopentadecanoyl-sn-glycerol 3-phosphate | cytosol | 2.3.1.51 | NC_019748_1_3437989_3438633 | -
rxn10224_c0: anteisopentadecanoyl-phosphatidate cytidylyltransferase | CTP + 1,2-dianteisopentadecanoyl-sn-glycerol 3-phosphate <-> PPi + H+ + CDP-1,2-dianteisopentadecanoylglycerol | cytosol | 2.7.7.41 | NC_019748_1_1000945_1000130 | -
rxn10219_c0: isohexadecanoyl-1-acylglycerol-3-phosphate O-acyltransferase | fa6coa + 1-isohexadecanoyl-sn-glycerol 3-phosphate -> H+ + CoA + 1,2-diisohexadecanoyl-sn-glycerol 3-phosphate | cytosol | 2.3.1.51 | NC_019748_1_3437989_3438633 | -
rxn10225_c0: isohexadecanoyl-phosphatidate cytidylyltransferase | CTP + 1,2-diisohexadecanoyl-sn-glycerol 3-phosphate <-> PPi + H+ + CDP-1,2-diisohexadecanoylglycerol | cytosol | 2.7.7.41 | NC_019748_1_1000945_1000130 | -
rxn10457_c0: CDP-2-O-(3'-hydroxy)geranyl-3-O-geranyl-sn-glycerol synthase | CTP + 2-O-(3’-hydroxy)geranyl-3-O-geranyl-sn-glycerol -> PPi + CDP-2-O-(3’-hydroxy)geranyl-3-O-geranyl-sn-glycerol | cytosol | 2.7.7.41 | NC_019748_1_1000945_1000130 | -

Genes: NC_019748_1_3718543_3719454, NC_019748_1_1000945_1000130, NC_019748_1_3437989_3438633